Lysine Biosynthesis (SMP0385353)

Organism: Pseudomonas oleovorans MOIL14HWK12
Category: Metabolite Pathway / Metabolic
Propagated by homology from SMP0000794

Summary:
Lysine is biosynthesized from L-aspartic acid. L-Aspartic acid can be incorporated into the cell through various methods: C4 dicarboxylate/orotate:H+ symporter, glutamate/aspartate:H+ symporter GltP, dicarboxylate transporter, C4 dicarboxylate/C4 monocarboxylate transporter DauA, and glutamate/aspartate ABC transporter. L-Aspartic acid is phosphorylated by an ATP-driven aspartate kinase resulting in ADP and L-aspartyl-4-phosphate. L-Aspartyl-4-phosphate is then dehydrogenated through an NADPH-driven aspartate semialdehyde dehydrogenase resulting in a release of phosphate, NADP, and L-aspartic 4-semialdehyde (involved in methionine biosynthesis). L-Aspartic 4-semialdehyde interacts with a pyruvic acid through a 4-hydroxy-tetrahydrodipicolinate synthase resulting in a release of hydrogen ion, water, and (2S,4S)-4-hydroxy-2,3,4,5-tetrahydrodipicolinate. The latter compound is then reduced by an NADPH-driven 4-hydroxy-tetrahydrodipicolinate reductase resulting in a release of water, NADP, and (S)-2,3,4,5-tetrahydrodipicolinate, This compound interacts with succinyl-CoA and water through a tetrahydrodipicolinate succinylase resulting in a release of coenzyme A and N-succinyl-2-amino-6-ketopimelate. This compound interacts with L-glutamic acid through an N-succinyldiaminopimelate aminotransferase resulting in oxoglutaric acid and N-succinyl-L,L-2,6-diaminopimelate. The latter compound is then desuccinylated by reacting with water through an N-succinyl-L-diaminopimelate desuccinylase resulting in a succinic acid and L,L-diaminopimelate. This compound is then isomerized through a diaminopimelate epimerase resulting in a meso-diaminopimelate (involved in peptidoglycan biosynthesis I). This compound is then decarboxylated by a diaminopimelate decarboxylase resulting in a release of carbon dioxide and L-lysine. L-Lysine is then incorporated into the lysine degradation pathway. Lysine also regulates its own biosynthesis by repressing dihydrodipicolinate synthase and also by repressing lysine-sensitive aspartokinase 3. Diaminopielate is a precursor for lysine as well as other cell wall components. Synthesis of lysine starts by converting L-aspartic acid (L-aspartate) to L-Aspartyl-4-phosphate by aspartate kinase. L-Aspartyl-4-phosphate transforms to form L-aspartic 4-semialdehyde (L-aspartate semialdehyde) by aspartate semialdehyde dehydrogenase with NADPH. L-aspartic 4-semialdehyde can start the metabolic pathway of synthesis of methionine as well as synthesis of threonine. Aspartate kinase can be regulated by its end product: L-Lysine.